One subsystem of ecModel_batch (SysBioChalmers/EnzymeConstrained_humanModels), a genome-scale metabolic model of Homo sapiens: 418 reactions and 109 genes (part 2 of 2).

213. (No9)
   2.8607e-07 prot_Q32ZL2 [extracellular] + pmet_HMR_6591 [cytosol] => 1-phosphatidyl-1D-myo-inositol-5-phosphate [cytosol] + Pi [cytosol]
   Genes: PLPPR5

214. (No10)
   2.8607e-07 prot_Q8TCD5 [extracellular] + pmet_HMR_6591 [cytosol] => 1-phosphatidyl-1D-myo-inositol-5-phosphate [cytosol] + Pi [cytosol]
   Genes: NT5C

215. (No11)
   2.8607e-07 prot_Q9BX95 [extracellular] + pmet_HMR_6591 [cytosol] => 1-phosphatidyl-1D-myo-inositol-5-phosphate [cytosol] + Pi [cytosol]
   Genes: SGPP1

216. (No12)
   2.8607e-07 prot_Q05D32 [extracellular] + pmet_HMR_6591 [cytosol] => 1-phosphatidyl-1D-myo-inositol-5-phosphate [cytosol] + Pi [cytosol]
   Genes: CTDSPL2

217. (No13)
   2.8607e-07 prot_Q9Y217 [extracellular] + pmet_HMR_6591 [cytosol] => 1-phosphatidyl-1D-myo-inositol-5-phosphate [cytosol] + Pi [cytosol]
   Genes: MTMR6

218. (No14)
   2.8607e-07 prot_O75319 [extracellular] + pmet_HMR_6591 [cytosol] => 1-phosphatidyl-1D-myo-inositol-5-phosphate [cytosol] + Pi [cytosol]
   Genes: DUSP11

219. (No15)
   2.8607e-07 prot_A2A3K4 [extracellular] + pmet_HMR_6591 [cytosol] => 1-phosphatidyl-1D-myo-inositol-5-phosphate [cytosol] + Pi [cytosol]
   Genes: PTPDC1

220. (No16)
   2.8607e-07 prot_Q8NBV4 [extracellular] + pmet_HMR_6591 [cytosol] => 1-phosphatidyl-1D-myo-inositol-5-phosphate [cytosol] + Pi [cytosol]
   Genes: PLPP7

221. (No17)
   2.8607e-07 prot_Q8IWX5 [extracellular] + pmet_HMR_6591 [cytosol] => 1-phosphatidyl-1D-myo-inositol-5-phosphate [cytosol] + Pi [cytosol]
   Genes: SGPP2

222. (No18)
   2.8607e-07 prot_Q8NCE2 [extracellular] + pmet_HMR_6591 [cytosol] => 1-phosphatidyl-1D-myo-inositol-5-phosphate [cytosol] + Pi [cytosol]
   Genes: MTMR14

223. (No19)
   2.8607e-07 prot_O15357 [extracellular] + pmet_HMR_6591 [cytosol] => 1-phosphatidyl-1D-myo-inositol-5-phosphate [cytosol] + Pi [cytosol]
   Genes: INPPL1

224. (No20)
   0.00019841 prot_Q10713 [extracellular] + pmet_HMR_6591 [cytosol] => 1-phosphatidyl-1D-myo-inositol-5-phosphate [cytosol] + Pi [cytosol]
   Genes: PMPCA

225. (No21)
   1.712e-05 prot_Q9Y2H2 [extracellular] + pmet_HMR_6591 [cytosol] => 1-phosphatidyl-1D-myo-inositol-5-phosphate [cytosol] + Pi [cytosol]
   Genes: INPP5F

226. (No22)
   2.8607e-07 prot_Q9NPB1 [extracellular] + pmet_HMR_6591 [cytosol] => 1-phosphatidyl-1D-myo-inositol-5-phosphate [cytosol] + Pi [cytosol]
   Genes: NT5M

227. (No23)
   2.8607e-07 prot_Q8IY26 [extracellular] + pmet_HMR_6591 [cytosol] => 1-phosphatidyl-1D-myo-inositol-5-phosphate [cytosol] + Pi [cytosol]
   Genes: PLPP6

228. (No24)
   2.8607e-07 prot_Q9NTJ5 [extracellular] + pmet_HMR_6591 [cytosol] => 1-phosphatidyl-1D-myo-inositol-5-phosphate [cytosol] + Pi [cytosol]
   Genes: SACM1L

229. (No25)
   2.8607e-07 prot_Q86V88 [extracellular] + pmet_HMR_6591 [cytosol] => 1-phosphatidyl-1D-myo-inositol-5-phosphate [cytosol] + Pi [cytosol]
   Genes: MDP1

230. (arm)
   ATP + phosphatidylinositol-3,5-bisphosphate => pmet_HMR_6595  (cytosol)
   Genes: PIP5K1B or PIP5K1A or PIP5KL1 or PIP5K1C

231. (No1)
   0.00060106 prot_O14986 [extracellular] + pmet_HMR_6595 [cytosol] => ADP [cytosol] + H+ [cytosol] + phosphatidylinositol-3,4,5-trisphosphate [cytosol]
   Genes: PIP5K1B

232. (arm)
   H2O + phosphatidylinositol-3,4,5-trisphosphate => pmet_HMR_6556  (cytosol)
   Genes: TPTE2 or PTEN

233. (No1)
   0.0023148 prot_Q6XPS3 [extracellular] + pmet_HMR_6556 [cytosol] => phosphatidylinositol-4,5-bisphosphate [cytosol] + Pi [cytosol]
   Genes: TPTE2

234. (arm)
   ATP + phosphatidylinositol-4,5-bisphosphate => pmet_HMR_6555  (cytosol)
   Genes: (PIK3CA and PIK3R1) or PIK3CB or PIK3R2 or PIK3CG or PIK3R3 or HCST or PIK3R5 or PIK3CD or PIK3R6

235. (No1)
   pmet_HMR_6555 [cytosol] + 1.7361 prot_P27986 [extracellular] + 1.7361 prot_P42336 [extracellular] => ADP [cytosol] + H+ [cytosol] + phosphatidylinositol-3,4,5-trisphosphate [cytosol]
   Genes: PIK3CA and PIK3R1

236. (arm)
   H2O + phosphatidylinositol-3,4,5-trisphosphate => pmet_HMR_6557  (cytosol)
   Genes: MTMR7 or PHPT1 or MTMR1 or MTMR2 or MTMR8 or TNS2 or NT5DC3 or FIG4 or PLPPR5 or NT5C or SGPP1 or CTDSPL2 or PTPRQ or MTMR6 or DUSP11 or PTPDC1 or PLPP7 or SGPP2 or MTMR14 or INPPL1 or PMPCA or INPP5F or ASB12 or NT5M or PLPP6 or SACM1L or MDP1

237. (No1)
   2.8607e-07 prot_Q9Y216 [extracellular] + pmet_HMR_6557 [cytosol] => 1-phosphatidyl-1D-myo-inositol-3,4-bisphosphate [cytosol] + Pi [cytosol]
   Genes: MTMR7

238. (arm)
   1-phosphatidyl-1D-myo-inositol-3,4-bisphosphate + ATP => pmet_HMR_6592  (cytosol)
   Genes: PIP5K1B or PIP5K1A or PIP5KL1 or PIP5K1C

239. (No1)
   0.00060106 prot_O14986 [extracellular] + pmet_HMR_6592 [cytosol] => ADP [cytosol] + H+ [cytosol] + phosphatidylinositol-3,4,5-trisphosphate [cytosol]
   Genes: PIP5K1B

240. (arm)
   H2O + phosphatidylinositol-3,4,5-trisphosphate => pmet_HMR_6558  (cytosol)
   Genes: TPTE2 or PTEN

241. (No1)
   0.0023148 prot_Q6XPS3 [extracellular] + pmet_HMR_6558 [cytosol] => phosphatidylinositol-3,5-bisphosphate [cytosol] + Pi [cytosol]
   Genes: TPTE2

242. (No2)
   1.0767e-06 prot_P60484 [extracellular] + pmet_HMR_6558 [cytosol] => phosphatidylinositol-3,5-bisphosphate [cytosol] + Pi [cytosol]
   Genes: PTEN

243. (No2)
   0.00060106 prot_Q99755 [extracellular] + pmet_HMR_6592 [cytosol] => ADP [cytosol] + H+ [cytosol] + phosphatidylinositol-3,4,5-trisphosphate [cytosol]
   Genes: PIP5K1A

244. (No3)
   0.00060106 prot_Q5T9C9 [extracellular] + pmet_HMR_6592 [cytosol] => ADP [cytosol] + H+ [cytosol] + phosphatidylinositol-3,4,5-trisphosphate [cytosol]
   Genes: PIP5KL1

245. (No4)
   0.00060106 prot_O60331 [extracellular] + pmet_HMR_6592 [cytosol] => ADP [cytosol] + H+ [cytosol] + phosphatidylinositol-3,4,5-trisphosphate [cytosol]
   Genes: PIP5K1C

246. (No2)
   1.5432e-05 prot_Q9NRX4 [extracellular] + pmet_HMR_6557 [cytosol] => 1-phosphatidyl-1D-myo-inositol-3,4-bisphosphate [cytosol] + Pi [cytosol]
   Genes: PHPT1

247. (No3)
   2.8607e-07 prot_Q13613 [extracellular] + pmet_HMR_6557 [cytosol] => 1-phosphatidyl-1D-myo-inositol-3,4-bisphosphate [cytosol] + Pi [cytosol]
   Genes: MTMR1

248. (No4)
   2.8607e-07 prot_Q13614 [extracellular] + pmet_HMR_6557 [cytosol] => 1-phosphatidyl-1D-myo-inositol-3,4-bisphosphate [cytosol] + Pi [cytosol]
   Genes: MTMR2

249. (No5)
   2.8607e-07 prot_Q96EF0 [extracellular] + pmet_HMR_6557 [cytosol] => 1-phosphatidyl-1D-myo-inositol-3,4-bisphosphate [cytosol] + Pi [cytosol]
   Genes: MTMR8

250. (No6)
   2.8607e-07 prot_Q63HR2 [extracellular] + pmet_HMR_6557 [cytosol] => 1-phosphatidyl-1D-myo-inositol-3,4-bisphosphate [cytosol] + Pi [cytosol]
   Genes: TNS2

251. (No7)
   2.8607e-07 prot_Q86UY8 [extracellular] + pmet_HMR_6557 [cytosol] => 1-phosphatidyl-1D-myo-inositol-3,4-bisphosphate [cytosol] + Pi [cytosol]
   Genes: NT5DC3

252. (No8)
   2.8607e-07 prot_Q92562 [extracellular] + pmet_HMR_6557 [cytosol] => 1-phosphatidyl-1D-myo-inositol-3,4-bisphosphate [cytosol] + Pi [cytosol]
   Genes: FIG4

253. (No9)
   2.8607e-07 prot_Q32ZL2 [extracellular] + pmet_HMR_6557 [cytosol] => 1-phosphatidyl-1D-myo-inositol-3,4-bisphosphate [cytosol] + Pi [cytosol]
   Genes: PLPPR5

254. (No10)
   2.8607e-07 prot_Q8TCD5 [extracellular] + pmet_HMR_6557 [cytosol] => 1-phosphatidyl-1D-myo-inositol-3,4-bisphosphate [cytosol] + Pi [cytosol]
   Genes: NT5C

255. (No11)
   2.8607e-07 prot_Q9BX95 [extracellular] + pmet_HMR_6557 [cytosol] => 1-phosphatidyl-1D-myo-inositol-3,4-bisphosphate [cytosol] + Pi [cytosol]
   Genes: SGPP1

256. (No12)
   2.8607e-07 prot_Q05D32 [extracellular] + pmet_HMR_6557 [cytosol] => 1-phosphatidyl-1D-myo-inositol-3,4-bisphosphate [cytosol] + Pi [cytosol]
   Genes: CTDSPL2

257. (No13)
   2.8607e-07 prot_Q9Y217 [extracellular] + pmet_HMR_6557 [cytosol] => 1-phosphatidyl-1D-myo-inositol-3,4-bisphosphate [cytosol] + Pi [cytosol]
   Genes: MTMR6

258. (No14)
   2.8607e-07 prot_O75319 [extracellular] + pmet_HMR_6557 [cytosol] => 1-phosphatidyl-1D-myo-inositol-3,4-bisphosphate [cytosol] + Pi [cytosol]
   Genes: DUSP11

259. (No15)
   2.8607e-07 prot_A2A3K4 [extracellular] + pmet_HMR_6557 [cytosol] => 1-phosphatidyl-1D-myo-inositol-3,4-bisphosphate [cytosol] + Pi [cytosol]
   Genes: PTPDC1

260. (No16)
   2.8607e-07 prot_Q8NBV4 [extracellular] + pmet_HMR_6557 [cytosol] => 1-phosphatidyl-1D-myo-inositol-3,4-bisphosphate [cytosol] + Pi [cytosol]
   Genes: PLPP7

261. (No17)
   2.8607e-07 prot_Q8IWX5 [extracellular] + pmet_HMR_6557 [cytosol] => 1-phosphatidyl-1D-myo-inositol-3,4-bisphosphate [cytosol] + Pi [cytosol]
   Genes: SGPP2

262. (No18)
   2.8607e-07 prot_Q8NCE2 [extracellular] + pmet_HMR_6557 [cytosol] => 1-phosphatidyl-1D-myo-inositol-3,4-bisphosphate [cytosol] + Pi [cytosol]
   Genes: MTMR14

263. (No19)
   2.8607e-07 prot_O15357 [extracellular] + pmet_HMR_6557 [cytosol] => 1-phosphatidyl-1D-myo-inositol-3,4-bisphosphate [cytosol] + Pi [cytosol]
   Genes: INPPL1

264. (No20)
   0.00019841 prot_Q10713 [extracellular] + pmet_HMR_6557 [cytosol] => 1-phosphatidyl-1D-myo-inositol-3,4-bisphosphate [cytosol] + Pi [cytosol]
   Genes: PMPCA

265. (No21)
   1.712e-05 prot_Q9Y2H2 [extracellular] + pmet_HMR_6557 [cytosol] => 1-phosphatidyl-1D-myo-inositol-3,4-bisphosphate [cytosol] + Pi [cytosol]
   Genes: INPP5F

266. (No22)
   2.8607e-07 prot_Q8WXK4 [extracellular] + pmet_HMR_6557 [cytosol] => 1-phosphatidyl-1D-myo-inositol-3,4-bisphosphate [cytosol] + Pi [cytosol]
   Genes: ASB12

267. (No23)
   2.8607e-07 prot_Q9NPB1 [extracellular] + pmet_HMR_6557 [cytosol] => 1-phosphatidyl-1D-myo-inositol-3,4-bisphosphate [cytosol] + Pi [cytosol]
   Genes: NT5M

268. (No24)
   2.8607e-07 prot_Q8IY26 [extracellular] + pmet_HMR_6557 [cytosol] => 1-phosphatidyl-1D-myo-inositol-3,4-bisphosphate [cytosol] + Pi [cytosol]
   Genes: PLPP6

269. (No25)
   2.8607e-07 prot_Q9NTJ5 [extracellular] + pmet_HMR_6557 [cytosol] => 1-phosphatidyl-1D-myo-inositol-3,4-bisphosphate [cytosol] + Pi [cytosol]
   Genes: SACM1L

270. (No26)
   2.8607e-07 prot_Q86V88 [extracellular] + pmet_HMR_6557 [cytosol] => 1-phosphatidyl-1D-myo-inositol-3,4-bisphosphate [cytosol] + Pi [cytosol]
   Genes: MDP1

271. (No2)
   pmet_HMR_6555 [cytosol] + 7.7809e-07 prot_P42338 [extracellular] => ADP [cytosol] + H+ [cytosol] + phosphatidylinositol-3,4,5-trisphosphate [cytosol]
   Genes: PIK3CB

272. (No3)
   pmet_HMR_6555 [cytosol] + 1.7361 prot_O00459 [extracellular] => ADP [cytosol] + H+ [cytosol] + phosphatidylinositol-3,4,5-trisphosphate [cytosol]
   Genes: PIK3R2

273. (No4)
   pmet_HMR_6555 [cytosol] + 1.7361 prot_P48736 [extracellular] => ADP [cytosol] + H+ [cytosol] + phosphatidylinositol-3,4,5-trisphosphate [cytosol]
   Genes: PIK3CG

274. (No5)
   pmet_HMR_6555 [cytosol] + 1.7361 prot_Q92569 [extracellular] => ADP [cytosol] + H+ [cytosol] + phosphatidylinositol-3,4,5-trisphosphate [cytosol]
   Genes: PIK3R3

275. (No6)
   pmet_HMR_6555 [cytosol] + 1.7361 prot_Q9UBK5 [extracellular] => ADP [cytosol] + H+ [cytosol] + phosphatidylinositol-3,4,5-trisphosphate [cytosol]
   Genes: HCST

276. (No7)
   1.7361 prot_Q8WYR1 [extracellular] + pmet_HMR_6555 [cytosol] => ADP [cytosol] + H+ [cytosol] + phosphatidylinositol-3,4,5-trisphosphate [cytosol]
   Genes: PIK3R5

277. (No8)
   pmet_HMR_6555 [cytosol] + 7.7809e-07 prot_O00329 [extracellular] => ADP [cytosol] + H+ [cytosol] + phosphatidylinositol-3,4,5-trisphosphate [cytosol]
   Genes: PIK3CD

278. (No9)
   pmet_HMR_6555 [cytosol] + 1.7361 prot_Q5UE93 [extracellular] => ADP [cytosol] + H+ [cytosol] + phosphatidylinositol-3,4,5-trisphosphate [cytosol]
   Genes: PIK3R6

279. (arm)
   H2O + phosphatidylinositol-4,5-bisphosphate => pmet_HMR_6559  (cytosol)
   Genes: PLCB4 or PLCH1 or PLCD4 or PLCL1 or PLCG1 or PLCB2 or PLCE1 or PLCZ1 or PLCH2 or PLCB3 or PLCL2 or PLCD3 or ENSG00000182621 or PLCD1 or ENSG00000197943 or PLCXD2

280. (No1)
   3.2051e-07 prot_Q15147 [extracellular] + pmet_HMR_6559 [cytosol] => 1,2-diacylglycerol-LD-PI pool [cytosol] + D-myo-inositol-1,4,5-trisphosphate [cytosol] + H+ [cytosol]
   Genes: PLCB4

281. (No2)
   3.2051e-07 prot_Q4KWH8 [extracellular] + pmet_HMR_6559 [cytosol] => 1,2-diacylglycerol-LD-PI pool [cytosol] + D-myo-inositol-1,4,5-trisphosphate [cytosol] + H+ [cytosol]
   Genes: PLCH1

282. (No3)
   3.2051e-07 prot_Q9BRC7 [extracellular] + pmet_HMR_6559 [cytosol] => 1,2-diacylglycerol-LD-PI pool [cytosol] + D-myo-inositol-1,4,5-trisphosphate [cytosol] + H+ [cytosol]
   Genes: PLCD4

283. (No4)
   3.2051e-07 prot_Q15111 [extracellular] + pmet_HMR_6559 [cytosol] => 1,2-diacylglycerol-LD-PI pool [cytosol] + D-myo-inositol-1,4,5-trisphosphate [cytosol] + H+ [cytosol]
   Genes: PLCL1

284. (No5)
   3.2051e-07 prot_P19174 [extracellular] + pmet_HMR_6559 [cytosol] => 1,2-diacylglycerol-LD-PI pool [cytosol] + D-myo-inositol-1,4,5-trisphosphate [cytosol] + H+ [cytosol]
   Genes: PLCG1

285. (No6)
   3.2051e-07 prot_Q00722 [extracellular] + pmet_HMR_6559 [cytosol] => 1,2-diacylglycerol-LD-PI pool [cytosol] + D-myo-inositol-1,4,5-trisphosphate [cytosol] + H+ [cytosol]
   Genes: PLCB2

286. (No7)
   3.2051e-07 prot_Q9P212 [extracellular] + pmet_HMR_6559 [cytosol] => 1,2-diacylglycerol-LD-PI pool [cytosol] + D-myo-inositol-1,4,5-trisphosphate [cytosol] + H+ [cytosol]
   Genes: PLCE1

287. (No8)
   3.2051e-07 prot_Q86YW0 [extracellular] + pmet_HMR_6559 [cytosol] => 1,2-diacylglycerol-LD-PI pool [cytosol] + D-myo-inositol-1,4,5-trisphosphate [cytosol] + H+ [cytosol]
   Genes: PLCZ1

288. (No9)
   3.2051e-07 prot_O75038 [extracellular] + pmet_HMR_6559 [cytosol] => 1,2-diacylglycerol-LD-PI pool [cytosol] + D-myo-inositol-1,4,5-trisphosphate [cytosol] + H+ [cytosol]
   Genes: PLCH2

289. (No10)
   3.2051e-07 prot_Q01970 [extracellular] + pmet_HMR_6559 [cytosol] => 1,2-diacylglycerol-LD-PI pool [cytosol] + D-myo-inositol-1,4,5-trisphosphate [cytosol] + H+ [cytosol]
   Genes: PLCB3

290. (No11)
   3.2051e-07 prot_Q9UPR0 [extracellular] + pmet_HMR_6559 [cytosol] => 1,2-diacylglycerol-LD-PI pool [cytosol] + D-myo-inositol-1,4,5-trisphosphate [cytosol] + H+ [cytosol]
   Genes: PLCL2

291. (No12)
   3.2051e-07 prot_Q8N3E9 [extracellular] + pmet_HMR_6559 [cytosol] => 1,2-diacylglycerol-LD-PI pool [cytosol] + D-myo-inositol-1,4,5-trisphosphate [cytosol] + H+ [cytosol]
   Genes: PLCD3

292. (No13)
   3.2051e-07 prot_Q9NQ66 [extracellular] + pmet_HMR_6559 [cytosol] => 1,2-diacylglycerol-LD-PI pool [cytosol] + D-myo-inositol-1,4,5-trisphosphate [cytosol] + H+ [cytosol]
   Genes: ENSG00000182621

293. (No14)
   3.2051e-07 prot_P51178 [extracellular] + pmet_HMR_6559 [cytosol] => 1,2-diacylglycerol-LD-PI pool [cytosol] + D-myo-inositol-1,4,5-trisphosphate [cytosol] + H+ [cytosol]
   Genes: PLCD1

294. (No15)
   3.2051e-07 prot_P16885 [extracellular] + pmet_HMR_6559 [cytosol] => 1,2-diacylglycerol-LD-PI pool [cytosol] + D-myo-inositol-1,4,5-trisphosphate [cytosol] + H+ [cytosol]
   Genes: ENSG00000197943

295. (No16)
   3.2051e-07 prot_Q0VAA5 [extracellular] + pmet_HMR_6559 [cytosol] => 1,2-diacylglycerol-LD-PI pool [cytosol] + D-myo-inositol-1,4,5-trisphosphate [cytosol] + H+ [cytosol]
   Genes: PLCXD2

296. (No2)
   1.0767e-06 prot_P60484 [extracellular] + pmet_HMR_6556 [cytosol] => phosphatidylinositol-4,5-bisphosphate [cytosol] + Pi [cytosol]
   Genes: PTEN

297. (No2)
   0.00060106 prot_Q99755 [extracellular] + pmet_HMR_6595 [cytosol] => ADP [cytosol] + H+ [cytosol] + phosphatidylinositol-3,4,5-trisphosphate [cytosol]
   Genes: PIP5K1A

298. (No3)
   0.00060106 prot_Q5T9C9 [extracellular] + pmet_HMR_6595 [cytosol] => ADP [cytosol] + H+ [cytosol] + phosphatidylinositol-3,4,5-trisphosphate [cytosol]
   Genes: PIP5KL1

299. (No4)
   0.00060106 prot_O60331 [extracellular] + pmet_HMR_6595 [cytosol] => ADP [cytosol] + H+ [cytosol] + phosphatidylinositol-3,4,5-trisphosphate [cytosol]
   Genes: PIP5K1C

300. (No2)
   pmet_HMR_6553 [cytosol] + 2.8607e-07 prot_Q86T03 [extracellular] => 1-phosphatidyl-1D-myo-inositol-5-phosphate [cytosol] + Pi [cytosol]
   Genes: PIP4P1

301. (No2)
   pmet_HMR_6551 [cytosol] + 0.00060106 prot_Q99755 [extracellular] => ADP [cytosol] + H+ [cytosol] + phosphatidylinositol-4,5-bisphosphate [cytosol]
   Genes: PIP5K1A

302. (No3)
   pmet_HMR_6551 [cytosol] + 0.00060106 prot_Q5T9C9 [extracellular] => ADP [cytosol] + H+ [cytosol] + phosphatidylinositol-4,5-bisphosphate [cytosol]
   Genes: PIP5KL1

303. (No4)
   pmet_HMR_6551 [cytosol] + 0.00060106 prot_O60331 [extracellular] => ADP [cytosol] + H+ [cytosol] + phosphatidylinositol-4,5-bisphosphate [cytosol]
   Genes: PIP5K1C

304. (arm)
   1-phosphatidyl-1D-myo-inositol-4-phosphate + H2O => pmet_HMR_8822  (cytosol)
   Genes: PLCB4 or PLCH1 or PLCD4 or PLCL1 or PLCG1 or PLCB2 or PLCE1 or PLCZ1 or PLCH2 or PLCB3 or PLCL2 or PLCD3 or ENSG00000182621 or PLCD1 or ENSG00000197943 or PLCXD2

305. (No1)
   3.2051e-07 prot_Q15147 [extracellular] + pmet_HMR_8822 [cytosol] => 1,2-diacylglycerol-LD-PI pool [cytosol] + 1D-myo-inositol-1,4-bisphosphate [cytosol] + H+ [cytosol]
   Genes: PLCB4

306. (No2)
   3.2051e-07 prot_Q4KWH8 [extracellular] + pmet_HMR_8822 [cytosol] => 1,2-diacylglycerol-LD-PI pool [cytosol] + 1D-myo-inositol-1,4-bisphosphate [cytosol] + H+ [cytosol]
   Genes: PLCH1

307. (No3)
   3.2051e-07 prot_Q9BRC7 [extracellular] + pmet_HMR_8822 [cytosol] => 1,2-diacylglycerol-LD-PI pool [cytosol] + 1D-myo-inositol-1,4-bisphosphate [cytosol] + H+ [cytosol]
   Genes: PLCD4

308. (No4)
   3.2051e-07 prot_Q15111 [extracellular] + pmet_HMR_8822 [cytosol] => 1,2-diacylglycerol-LD-PI pool [cytosol] + 1D-myo-inositol-1,4-bisphosphate [cytosol] + H+ [cytosol]
   Genes: PLCL1

309. (No5)
   3.2051e-07 prot_P19174 [extracellular] + pmet_HMR_8822 [cytosol] => 1,2-diacylglycerol-LD-PI pool [cytosol] + 1D-myo-inositol-1,4-bisphosphate [cytosol] + H+ [cytosol]
   Genes: PLCG1

310. (No6)
   3.2051e-07 prot_Q00722 [extracellular] + pmet_HMR_8822 [cytosol] => 1,2-diacylglycerol-LD-PI pool [cytosol] + 1D-myo-inositol-1,4-bisphosphate [cytosol] + H+ [cytosol]
   Genes: PLCB2

311. (No7)
   3.2051e-07 prot_Q9P212 [extracellular] + pmet_HMR_8822 [cytosol] => 1,2-diacylglycerol-LD-PI pool [cytosol] + 1D-myo-inositol-1,4-bisphosphate [cytosol] + H+ [cytosol]
   Genes: PLCE1

312. (No8)
   3.2051e-07 prot_Q86YW0 [extracellular] + pmet_HMR_8822 [cytosol] => 1,2-diacylglycerol-LD-PI pool [cytosol] + 1D-myo-inositol-1,4-bisphosphate [cytosol] + H+ [cytosol]
   Genes: PLCZ1

313. (No9)
   3.2051e-07 prot_O75038 [extracellular] + pmet_HMR_8822 [cytosol] => 1,2-diacylglycerol-LD-PI pool [cytosol] + 1D-myo-inositol-1,4-bisphosphate [cytosol] + H+ [cytosol]
   Genes: PLCH2

314. (No10)
   3.2051e-07 prot_Q01970 [extracellular] + pmet_HMR_8822 [cytosol] => 1,2-diacylglycerol-LD-PI pool [cytosol] + 1D-myo-inositol-1,4-bisphosphate [cytosol] + H+ [cytosol]
   Genes: PLCB3

315. (No11)
   3.2051e-07 prot_Q9UPR0 [extracellular] + pmet_HMR_8822 [cytosol] => 1,2-diacylglycerol-LD-PI pool [cytosol] + 1D-myo-inositol-1,4-bisphosphate [cytosol] + H+ [cytosol]
   Genes: PLCL2

316. (No12)
   3.2051e-07 prot_Q8N3E9 [extracellular] + pmet_HMR_8822 [cytosol] => 1,2-diacylglycerol-LD-PI pool [cytosol] + 1D-myo-inositol-1,4-bisphosphate [cytosol] + H+ [cytosol]
   Genes: PLCD3

317. (No13)
   3.2051e-07 prot_Q9NQ66 [extracellular] + pmet_HMR_8822 [cytosol] => 1,2-diacylglycerol-LD-PI pool [cytosol] + 1D-myo-inositol-1,4-bisphosphate [cytosol] + H+ [cytosol]
   Genes: ENSG00000182621

318. (No14)
   3.2051e-07 prot_P51178 [extracellular] + pmet_HMR_8822 [cytosol] => 1,2-diacylglycerol-LD-PI pool [cytosol] + 1D-myo-inositol-1,4-bisphosphate [cytosol] + H+ [cytosol]
   Genes: PLCD1

319. (No15)
   3.2051e-07 prot_P16885 [extracellular] + pmet_HMR_8822 [cytosol] => 1,2-diacylglycerol-LD-PI pool [cytosol] + 1D-myo-inositol-1,4-bisphosphate [cytosol] + H+ [cytosol]
   Genes: ENSG00000197943

320. (No16)
   3.2051e-07 prot_Q0VAA5 [extracellular] + pmet_HMR_8822 [cytosol] => 1,2-diacylglycerol-LD-PI pool [cytosol] + 1D-myo-inositol-1,4-bisphosphate [cytosol] + H+ [cytosol]
   Genes: PLCXD2

321. (No2)
   pmet_HMR_6550 [cytosol] + 1.0767e-06 prot_P60484 [extracellular] => 1-phosphatidyl-1D-myo-inositol-4-phosphate [cytosol] + Pi [cytosol]
   Genes: PTEN

322. (No2)
   0.00060106 prot_Q99755 [extracellular] + pmet_HMR_8813 [cytosol] => 1-phosphatidyl-1D-myo-inositol-3,4-bisphosphate [cytosol] + ADP [cytosol] + H+ [cytosol]
   Genes: PIP5K1A

323. (No3)
   0.00060106 prot_Q5T9C9 [extracellular] + pmet_HMR_8813 [cytosol] => 1-phosphatidyl-1D-myo-inositol-3,4-bisphosphate [cytosol] + ADP [cytosol] + H+ [cytosol]
   Genes: PIP5KL1

324. (No4)
   0.00060106 prot_O60331 [extracellular] + pmet_HMR_8813 [cytosol] => 1-phosphatidyl-1D-myo-inositol-3,4-bisphosphate [cytosol] + ADP [cytosol] + H+ [cytosol]
   Genes: PIP5K1C

325. (arm)
   1-phosphatidyl-1D-myo-inositol-3-phosphate + ATP => pmet_HMR_8815  (cytosol)
   Genes: PIP5K1B or PIP5K1A or PIP5KL1 or PIP5K1C

326. (No1)
   0.00060106 prot_O14986 [extracellular] + pmet_HMR_8815 [cytosol] => ADP [cytosol] + H+ [cytosol] + phosphatidylinositol-3,5-bisphosphate [cytosol]
   Genes: PIP5K1B

327. (No2)
   0.00060106 prot_Q99755 [extracellular] + pmet_HMR_8815 [cytosol] => ADP [cytosol] + H+ [cytosol] + phosphatidylinositol-3,5-bisphosphate [cytosol]
   Genes: PIP5K1A

328. (No3)
   0.00060106 prot_Q5T9C9 [extracellular] + pmet_HMR_8815 [cytosol] => ADP [cytosol] + H+ [cytosol] + phosphatidylinositol-3,5-bisphosphate [cytosol]
   Genes: PIP5KL1

329. (No4)
   0.00060106 prot_O60331 [extracellular] + pmet_HMR_8815 [cytosol] => ADP [cytosol] + H+ [cytosol] + phosphatidylinositol-3,5-bisphosphate [cytosol]
   Genes: PIP5K1C

330. (No2)
   pmet_HMR_6545 [cytosol] + 1.5432e-05 prot_Q9NRX4 [extracellular] => 1-phosphatidyl-1D-myo-inositol-3-phosphate [cytosol] + Pi [cytosol]
   Genes: PHPT1

331. (No3)
   pmet_HMR_6545 [cytosol] + 2.8607e-07 prot_Q13613 [extracellular] => 1-phosphatidyl-1D-myo-inositol-3-phosphate [cytosol] + Pi [cytosol]
   Genes: MTMR1

332. (No4)
   pmet_HMR_6545 [cytosol] + 2.8607e-07 prot_Q13614 [extracellular] => 1-phosphatidyl-1D-myo-inositol-3-phosphate [cytosol] + Pi [cytosol]
   Genes: MTMR2

333. (No5)
   pmet_HMR_6545 [cytosol] + 2.8607e-07 prot_Q96EF0 [extracellular] => 1-phosphatidyl-1D-myo-inositol-3-phosphate [cytosol] + Pi [cytosol]
   Genes: MTMR8

334. (No6)
   pmet_HMR_6545 [cytosol] + 2.8607e-07 prot_Q63HR2 [extracellular] => 1-phosphatidyl-1D-myo-inositol-3-phosphate [cytosol] + Pi [cytosol]
   Genes: TNS2

335. (No7)
   pmet_HMR_6545 [cytosol] + 2.8607e-07 prot_Q86UY8 [extracellular] => 1-phosphatidyl-1D-myo-inositol-3-phosphate [cytosol] + Pi [cytosol]
   Genes: NT5DC3

336. (No8)
   pmet_HMR_6545 [cytosol] + 2.8607e-07 prot_Q92562 [extracellular] => 1-phosphatidyl-1D-myo-inositol-3-phosphate [cytosol] + Pi [cytosol]
   Genes: FIG4

337. (No9)
   pmet_HMR_6545 [cytosol] + 2.8607e-07 prot_Q32ZL2 [extracellular] => 1-phosphatidyl-1D-myo-inositol-3-phosphate [cytosol] + Pi [cytosol]
   Genes: PLPPR5

338. (No10)
   2.8607e-07 prot_Q8TCD5 [extracellular] + pmet_HMR_6545 [cytosol] => 1-phosphatidyl-1D-myo-inositol-3-phosphate [cytosol] + Pi [cytosol]
   Genes: NT5C

339. (No11)
   2.8607e-07 prot_Q9BX95 [extracellular] + pmet_HMR_6545 [cytosol] => 1-phosphatidyl-1D-myo-inositol-3-phosphate [cytosol] + Pi [cytosol]
   Genes: SGPP1

340. (No12)
   pmet_HMR_6545 [cytosol] + 2.8607e-07 prot_Q05D32 [extracellular] => 1-phosphatidyl-1D-myo-inositol-3-phosphate [cytosol] + Pi [cytosol]
   Genes: CTDSPL2

341. (No13)
   pmet_HMR_6545 [cytosol] + 2.8607e-07 prot_Q9Y217 [extracellular] => 1-phosphatidyl-1D-myo-inositol-3-phosphate [cytosol] + Pi [cytosol]
   Genes: MTMR6

342. (No14)
   2.8607e-07 prot_O75319 [extracellular] + pmet_HMR_6545 [cytosol] => 1-phosphatidyl-1D-myo-inositol-3-phosphate [cytosol] + Pi [cytosol]
   Genes: DUSP11

343. (No15)
   2.8607e-07 prot_A2A3K4 [extracellular] + pmet_HMR_6545 [cytosol] => 1-phosphatidyl-1D-myo-inositol-3-phosphate [cytosol] + Pi [cytosol]
   Genes: PTPDC1

344. (No16)
   pmet_HMR_6545 [cytosol] + 2.8607e-07 prot_Q8NBV4 [extracellular] => 1-phosphatidyl-1D-myo-inositol-3-phosphate [cytosol] + Pi [cytosol]
   Genes: PLPP7

345. (No17)
   pmet_HMR_6545 [cytosol] + 2.8607e-07 prot_Q8IWX5 [extracellular] => 1-phosphatidyl-1D-myo-inositol-3-phosphate [cytosol] + Pi [cytosol]
   Genes: SGPP2

346. (No18)
   pmet_HMR_6545 [cytosol] + 2.8607e-07 prot_Q8NCE2 [extracellular] => 1-phosphatidyl-1D-myo-inositol-3-phosphate [cytosol] + Pi [cytosol]
   Genes: MTMR14

347. (No19)
   pmet_HMR_6545 [cytosol] + 2.8607e-07 prot_O15357 [extracellular] => 1-phosphatidyl-1D-myo-inositol-3-phosphate [cytosol] + Pi [cytosol]
   Genes: INPPL1

348. (No20)
   pmet_HMR_6545 [cytosol] + 0.00019841 prot_Q10713 [extracellular] => 1-phosphatidyl-1D-myo-inositol-3-phosphate [cytosol] + Pi [cytosol]
   Genes: PMPCA

349. (No21)
   pmet_HMR_6545 [cytosol] + 1.712e-05 prot_Q9Y2H2 [extracellular] => 1-phosphatidyl-1D-myo-inositol-3-phosphate [cytosol] + Pi [cytosol]
   Genes: INPP5F

350. (No22)
   pmet_HMR_6545 [cytosol] + 2.8607e-07 prot_Q8WXK4 [extracellular] => 1-phosphatidyl-1D-myo-inositol-3-phosphate [cytosol] + Pi [cytosol]
   Genes: ASB12

351. (No23)
   2.8607e-07 prot_Q9NPB1 [extracellular] + pmet_HMR_6545 [cytosol] => 1-phosphatidyl-1D-myo-inositol-3-phosphate [cytosol] + Pi [cytosol]
   Genes: NT5M

352. (No24)
   pmet_HMR_6545 [cytosol] + 2.8607e-07 prot_Q8IY26 [extracellular] => 1-phosphatidyl-1D-myo-inositol-3-phosphate [cytosol] + Pi [cytosol]
   Genes: PLPP6

353. (No25)
   pmet_HMR_6545 [cytosol] + 2.8607e-07 prot_Q9NTJ5 [extracellular] => 1-phosphatidyl-1D-myo-inositol-3-phosphate [cytosol] + Pi [cytosol]
   Genes: SACM1L

354. (No26)
   pmet_HMR_6545 [cytosol] + 2.8607e-07 prot_Q86V88 [extracellular] => 1-phosphatidyl-1D-myo-inositol-3-phosphate [cytosol] + Pi [cytosol]
   Genes: MDP1

355. (No2)
   pmet_HMR_6549 [cytosol] + 2.8607e-07 prot_O15327 [extracellular] => 1-phosphatidyl-1D-myo-inositol-3-phosphate [cytosol] + Pi [cytosol]
   Genes: INPP4B

356. (No2)
   pmet_HMR_6548 [cytosol] + 7.7809e-07 prot_O75747 [extracellular] => 1-phosphatidyl-1D-myo-inositol-3,4-bisphosphate [cytosol] + ADP [cytosol] + H+ [cytosol]
   Genes: PIK3C2G

357. (No3)
   pmet_HMR_6548 [cytosol] + 7.7809e-07 prot_Q8WYR1 [extracellular] => 1-phosphatidyl-1D-myo-inositol-3,4-bisphosphate [cytosol] + ADP [cytosol] + H+ [cytosol]
   Genes: PIK3R5

358. (No2)
   pmet_HMR_6552 [cytosol] + 0.00012816 prot_Q01968 [extracellular] => 1-phosphatidyl-1D-myo-inositol-4-phosphate [cytosol] + Pi [cytosol]
   Genes: OCRL

359. (No3)
   pmet_HMR_6552 [cytosol] + 0.00012816 prot_Q9NRR6 [extracellular] => 1-phosphatidyl-1D-myo-inositol-4-phosphate [cytosol] + Pi [cytosol]
   Genes: INPP5E

360. (No4)
   pmet_HMR_6552 [cytosol] + 0.00012816 prot_O43426 [extracellular] => 1-phosphatidyl-1D-myo-inositol-4-phosphate [cytosol] + Pi [cytosol]
   Genes: SYNJ1

361. (No5)
   pmet_HMR_6552 [cytosol] + 0.00012816 prot_P32019 [extracellular] => 1-phosphatidyl-1D-myo-inositol-4-phosphate [cytosol] + Pi [cytosol]
   Genes: INPP5B

362. (No2)
   pmet_HMR_6554 [cytosol] + 0.026455 prot_Q8TBX8 [extracellular] => ADP [cytosol] + H+ [cytosol] + phosphatidylinositol-4,5-bisphosphate [cytosol]
   Genes: PIP4K2C

363. (No3)
   pmet_HMR_6554 [cytosol] + 0.026455 prot_P78356 [extracellular] => ADP [cytosol] + H+ [cytosol] + phosphatidylinositol-4,5-bisphosphate [cytosol]
   Genes: PIP4K2B

364. (No2)
   0.00060106 prot_Q99755 [extracellular] + pmet_HMR_6579 [cytosol] => 1-phosphatidyl-1D-myo-inositol-5-phosphate [cytosol] + ADP [cytosol] + H+ [cytosol]
   Genes: PIP5K1A

365. (No3)
   0.00060106 prot_Q5T9C9 [extracellular] + pmet_HMR_6579 [cytosol] => 1-phosphatidyl-1D-myo-inositol-5-phosphate [cytosol] + ADP [cytosol] + H+ [cytosol]
   Genes: PIP5KL1

366. (No4)
   0.00060106 prot_O60331 [extracellular] + pmet_HMR_6579 [cytosol] => 1-phosphatidyl-1D-myo-inositol-5-phosphate [cytosol] + ADP [cytosol] + H+ [cytosol]
   Genes: PIP5K1C

367. (No2)
   1.5432e-05 prot_Q9NRX4 [extracellular] + pmet_HMR_6547 [cytosol] => PI pool [cytosol] + Pi [cytosol]
   Genes: PHPT1

368. (No3)
   2.8607e-07 prot_Q13613 [extracellular] + pmet_HMR_6547 [cytosol] => PI pool [cytosol] + Pi [cytosol]
   Genes: MTMR1

369. (No4)
   2.8607e-07 prot_Q13614 [extracellular] + pmet_HMR_6547 [cytosol] => PI pool [cytosol] + Pi [cytosol]
   Genes: MTMR2

370. (No5)
   2.8607e-07 prot_Q96EF0 [extracellular] + pmet_HMR_6547 [cytosol] => PI pool [cytosol] + Pi [cytosol]
   Genes: MTMR8

371. (No6)
   2.8607e-07 prot_Q63HR2 [extracellular] + pmet_HMR_6547 [cytosol] => PI pool [cytosol] + Pi [cytosol]
   Genes: TNS2

372. (No7)
   2.8607e-07 prot_Q86UY8 [extracellular] + pmet_HMR_6547 [cytosol] => PI pool [cytosol] + Pi [cytosol]
   Genes: NT5DC3

373. (No8)
   2.8607e-07 prot_Q92562 [extracellular] + pmet_HMR_6547 [cytosol] => PI pool [cytosol] + Pi [cytosol]
   Genes: FIG4

374. (No9)
   2.8607e-07 prot_Q32ZL2 [extracellular] + pmet_HMR_6547 [cytosol] => PI pool [cytosol] + Pi [cytosol]
   Genes: PLPPR5

375. (No10)
   2.8607e-07 prot_Q8TCD5 [extracellular] + pmet_HMR_6547 [cytosol] => PI pool [cytosol] + Pi [cytosol]
   Genes: NT5C

376. (No11)
   2.8607e-07 prot_Q9BX95 [extracellular] + pmet_HMR_6547 [cytosol] => PI pool [cytosol] + Pi [cytosol]
   Genes: SGPP1

377. (No12)
   2.8607e-07 prot_Q05D32 [extracellular] + pmet_HMR_6547 [cytosol] => PI pool [cytosol] + Pi [cytosol]
   Genes: CTDSPL2

378. (No13)
   2.8607e-07 prot_Q9Y217 [extracellular] + pmet_HMR_6547 [cytosol] => PI pool [cytosol] + Pi [cytosol]
   Genes: MTMR6

379. (No14)
   2.8607e-07 prot_O75319 [extracellular] + pmet_HMR_6547 [cytosol] => PI pool [cytosol] + Pi [cytosol]
   Genes: DUSP11

380. (No15)
   2.8607e-07 prot_A2A3K4 [extracellular] + pmet_HMR_6547 [cytosol] => PI pool [cytosol] + Pi [cytosol]
   Genes: PTPDC1

381. (No16)
   2.8607e-07 prot_Q8NBV4 [extracellular] + pmet_HMR_6547 [cytosol] => PI pool [cytosol] + Pi [cytosol]
   Genes: PLPP7

382. (No17)
   2.8607e-07 prot_Q8IWX5 [extracellular] + pmet_HMR_6547 [cytosol] => PI pool [cytosol] + Pi [cytosol]
   Genes: SGPP2

383. (No18)
   2.8607e-07 prot_Q8NCE2 [extracellular] + pmet_HMR_6547 [cytosol] => PI pool [cytosol] + Pi [cytosol]
   Genes: MTMR14

384. (No19)
   2.8607e-07 prot_O15357 [extracellular] + pmet_HMR_6547 [cytosol] => PI pool [cytosol] + Pi [cytosol]
   Genes: INPPL1

385. (No20)
   0.00019841 prot_Q10713 [extracellular] + pmet_HMR_6547 [cytosol] => PI pool [cytosol] + Pi [cytosol]
   Genes: PMPCA

386. (No21)
   1.712e-05 prot_Q9Y2H2 [extracellular] + pmet_HMR_6547 [cytosol] => PI pool [cytosol] + Pi [cytosol]
   Genes: INPP5F

387. (No22)
   2.8607e-07 prot_Q9NPB1 [extracellular] + pmet_HMR_6547 [cytosol] => PI pool [cytosol] + Pi [cytosol]
   Genes: NT5M

388. (No23)
   2.8607e-07 prot_Q8IY26 [extracellular] + pmet_HMR_6547 [cytosol] => PI pool [cytosol] + Pi [cytosol]
   Genes: PLPP6

389. (No24)
   2.8607e-07 prot_Q9NTJ5 [extracellular] + pmet_HMR_6547 [cytosol] => PI pool [cytosol] + Pi [cytosol]
   Genes: SACM1L

390. (No25)
   2.8607e-07 prot_Q86V88 [extracellular] + pmet_HMR_6547 [cytosol] => PI pool [cytosol] + Pi [cytosol]
   Genes: MDP1

391. (No2)
   pmet_HMR_6546 [cytosol] + 0.00010028 prot_Q9UBF8 [extracellular] => 1-phosphatidyl-1D-myo-inositol-4-phosphate [cytosol] + ADP [cytosol] + H+ [cytosol]
   Genes: PI4KB

392. (No3)
   pmet_HMR_6546 [cytosol] + 0.00010028 prot_Q9BTU6 [extracellular] => 1-phosphatidyl-1D-myo-inositol-4-phosphate [cytosol] + ADP [cytosol] + H+ [cytosol]
   Genes: PI4K2A

393. (No4)
   pmet_HMR_6546 [cytosol] + 0.00010028 prot_P42356 [extracellular] => 1-phosphatidyl-1D-myo-inositol-4-phosphate [cytosol] + ADP [cytosol] + H+ [cytosol]
   Genes: PI4KA

394. (No2)
   pmet_HMR_6543 [cytosol] + 2.8607e-07 prot_Q13496 [extracellular] => PI pool [cytosol] + Pi [cytosol]
   Genes: MTM1

395. (arm)
   ATP + PI pool => pmet_HMR_6580  (Golgi apparatus)
   Genes: PIP5K1B or PIP5K1A or PIP5KL1 or PIP5K1C

396. (No1)
   0.00060106 prot_O14986 [extracellular] + pmet_HMR_6580 [Golgi apparatus] => 1-phosphatidyl-1D-myo-inositol-5-phosphate [Golgi apparatus] + ADP [Golgi apparatus] + H+ [Golgi apparatus]
   Genes: PIP5K1B

397. (arm)
   1-phosphatidyl-1D-myo-inositol-5-phosphate + H2O => pmet_HMR_6584  (Golgi apparatus)
   Genes: TPTE2 or PTEN

398. (No1)
   0.0023148 prot_Q6XPS3 [extracellular] + pmet_HMR_6584 [Golgi apparatus] => PI pool [Golgi apparatus] + Pi [Golgi apparatus]
   Genes: TPTE2

399. (No2)
   1.0767e-06 prot_P60484 [extracellular] + pmet_HMR_6584 [Golgi apparatus] => PI pool [Golgi apparatus] + Pi [Golgi apparatus]
   Genes: PTEN

400. (No1)
   1-phosphatidyl-1D-myo-inositol-5-phosphate [Golgi apparatus] + ATP [Golgi apparatus] + 0.015035 prot_Q8NEB9 [extracellular] => 1-phosphatidyl-myo-inositol-3,5-bisphosphate [Golgi apparatus] + ADP [Golgi apparatus] + H+ [Golgi apparatus]
   Genes: PIK3C3

401. (No2)
   0.00060106 prot_Q99755 [extracellular] + pmet_HMR_6580 [Golgi apparatus] => 1-phosphatidyl-1D-myo-inositol-5-phosphate [Golgi apparatus] + ADP [Golgi apparatus] + H+ [Golgi apparatus]
   Genes: PIP5K1A

402. (No3)
   0.00060106 prot_Q5T9C9 [extracellular] + pmet_HMR_6580 [Golgi apparatus] => 1-phosphatidyl-1D-myo-inositol-5-phosphate [Golgi apparatus] + ADP [Golgi apparatus] + H+ [Golgi apparatus]
   Genes: PIP5KL1

403. (No4)
   0.00060106 prot_O60331 [extracellular] + pmet_HMR_6580 [Golgi apparatus] => 1-phosphatidyl-1D-myo-inositol-5-phosphate [Golgi apparatus] + ADP [Golgi apparatus] + H+ [Golgi apparatus]
   Genes: PIP5K1C

404. (arm)
   ATP + PI pool => pmet_HMR_6581  (endoplasmic reticulum)
   Genes: PIP5K1B or PIP5K1A or PIP5KL1 or PIP5K1C

405. (No1)
   0.00060106 prot_O14986 [extracellular] + pmet_HMR_6581 [endoplasmic reticulum] => 1-phosphatidyl-1D-myo-inositol-5-phosphate [endoplasmic reticulum] + ADP [endoplasmic reticulum] + H+ [endoplasmic reticulum]
   Genes: PIP5K1B

406. (arm)
   1-phosphatidyl-1D-myo-inositol-5-phosphate + H2O => pmet_HMR_6585  (endoplasmic reticulum)
   Genes: TPTE2 or PTEN

407. (No1)
   0.0023148 prot_Q6XPS3 [extracellular] + pmet_HMR_6585 [endoplasmic reticulum] => PI pool [endoplasmic reticulum] + Pi [endoplasmic reticulum]
   Genes: TPTE2

408. (arm)
   ATP + PI pool => pmet_HMR_8827  (endoplasmic reticulum)
   Genes: (PIK3C2A and PIK3C2B) or PIK3C2G

409. (No1)
   7.7809e-07 prot_O00443 [extracellular] + 7.7809e-07 prot_O00750 [extracellular] + pmet_HMR_8827 [endoplasmic reticulum] => 1-phosphatidyl-1D-myo-inositol-3-phosphate [endoplasmic reticulum] + ADP [endoplasmic reticulum] + H+ [endoplasmic reticulum]
   Genes: PIK3C2A and PIK3C2B

410. (No2)
   7.7809e-07 prot_O75747 [extracellular] + pmet_HMR_8827 [endoplasmic reticulum] => 1-phosphatidyl-1D-myo-inositol-3-phosphate [endoplasmic reticulum] + ADP [endoplasmic reticulum] + H+ [endoplasmic reticulum]
   Genes: PIK3C2G

411. (No2)
   1.0767e-06 prot_P60484 [extracellular] + pmet_HMR_6585 [endoplasmic reticulum] => PI pool [endoplasmic reticulum] + Pi [endoplasmic reticulum]
   Genes: PTEN

412. (No1)
   1-phosphatidyl-1D-myo-inositol-5-phosphate [endoplasmic reticulum] + ATP [endoplasmic reticulum] + 0.015035 prot_Q8NEB9 [extracellular] => 1-phosphatidyl-myo-inositol-3,5-bisphosphate [endoplasmic reticulum] + ADP [endoplasmic reticulum] + H+ [endoplasmic reticulum]
   Genes: PIK3C3

413. (arm)
   1-phosphatidyl-1D-myo-inositol-5-phosphate + ATP => pmet_HMR_8825  (endoplasmic reticulum)
   Genes: (PIK3C2A and PIK3C2B) or PIK3C2G

414. (No1)
   7.7809e-07 prot_O00443 [extracellular] + 7.7809e-07 prot_O00750 [extracellular] + pmet_HMR_8825 [endoplasmic reticulum] => ADP [endoplasmic reticulum] + H+ [endoplasmic reticulum] + phosphatidylinositol-3,5-bisphosphate [endoplasmic reticulum]
   Genes: PIK3C2A and PIK3C2B

415. (No2)
   7.7809e-07 prot_O75747 [extracellular] + pmet_HMR_8825 [endoplasmic reticulum] => ADP [endoplasmic reticulum] + H+ [endoplasmic reticulum] + phosphatidylinositol-3,5-bisphosphate [endoplasmic reticulum]
   Genes: PIK3C2G

416. (No2)
   0.00060106 prot_Q99755 [extracellular] + pmet_HMR_6581 [endoplasmic reticulum] => 1-phosphatidyl-1D-myo-inositol-5-phosphate [endoplasmic reticulum] + ADP [endoplasmic reticulum] + H+ [endoplasmic reticulum]
   Genes: PIP5K1A

417. (No3)
   0.00060106 prot_Q5T9C9 [extracellular] + pmet_HMR_6581 [endoplasmic reticulum] => 1-phosphatidyl-1D-myo-inositol-5-phosphate [endoplasmic reticulum] + ADP [endoplasmic reticulum] + H+ [endoplasmic reticulum]
   Genes: PIP5KL1

418. (No4)
   0.00060106 prot_O60331 [extracellular] + pmet_HMR_6581 [endoplasmic reticulum] => 1-phosphatidyl-1D-myo-inositol-5-phosphate [endoplasmic reticulum] + ADP [endoplasmic reticulum] + H+ [endoplasmic reticulum]
   Genes: PIP5K1C

Subsystem: Inositol phosphate metabolism